# De Novo Triacylglycerol Biosynthesis TG(20:0/20:0/a-25:0) (SMP0105512, PW106553)

Organism: Rattus norvegicus
Category: Metabolic

## Reactions and transport
1. NADH + Dihydroxyacetone phosphate + Hydrogen Ion => NAD + Glycerol 3-phosphate; catalyst: Glycerol-3-phosphate dehydrogenase [NAD(+)], cytoplasmic (Gpd1l)
2. Eicosanoyl-CoA + Glycerol 3-phosphate => Coenzyme A + LPA(20:0/0:0); catalyst: Glycerol-3-phosphate acyltransferase 2, mitochondrial (Gpat2)
3. Transport: LPA(20:0/0:0) [Mitochondrial Outer Membrane] => LPA(20:0/0:0) [Endoplasmic Reticulum Membrane]
4. Eicosanoyl-CoA + LPA(20:0/0:0) => Coenzyme A + PA(20:0/20:0); catalyst: 1-acylglycerol-3-phosphate O-acyltransferase 1
5. Water + PA(20:0/20:0) => DG(20:0/20:0/0:0) + Phosphate; catalyst: Lipin 2
6. Anteisopentacosanoyl-CoA + DG(20:0/20:0/0:0) => TG(20:0/20:0/a-25:0) + Coenzyme A; catalyst: Diacylglycerol O-acyltransferase (Dgat1)

## Linked pathways
Glycolysis via Dihydroxyacetone phosphate

## Proteins
Glycerol-3-phosphate dehydrogenase [NAD(+)] (Gpd1l, D3ZAP9); Glycerol-3-phosphate acyltransferase 2, mitochondrial (Gpat2, D3ZI76); 1-acylglycerol-3-phosphate O-acyltransferase 1; Lipin 2; Diacylglycerol O-acyltransferase 1 (Dgat1, Q9ERM3)

## Metabolites
Anteisopentacosanoyl-CoA; Coenzyme A; DG(20:0/20:0/0:0); Dihydroxyacetone phosphate; Eicosanoyl-CoA; Glycerol 3-phosphate; Hydrogen Ion; LPA(20:0/0:0); NAD; NADH; PA(20:0/20:0); Phosphate; TG(20:0/20:0/a-25:0); Water

## Description
A triglyceride (TG, triacylglycerol, TAG, or triacylglyceride) is an ester derived from glycerol and three fatty acids. Triglycerides are the main constituents of body fat in humans and other animals, as well as vegetable fat. They are also present in the blood to enable the bidirectional transference of adipose fat and blood glucose from the liver, and are a major component of human skin oils (Wikipedia). De novo biosynthesis of triglycerides is also known as the phosphatidic acid pathway, and it is mainly associated with the liver and adipose tissue. All membrane-localized enzymes are coloured dark green in the image. First, dihydroxyacetone phosphate (or glycerone phosphate) from glycolysis is used by the cytosolic enzyme glycerol-3-phosphate dehydrogenase [NAD(+)] to synthesize sn-glycerol 3-phosphate. Second, the mitochondrial outer membrane enzyme glycerol-3-phosphate acyltransferase esterifies an acyl-group to the sn-1 position of sn-glycerol 3-phosphate to form 1-acyl-sn-glycerol 3-phosphate (lysophosphatidic acid or LPA). The next three steps are localized to the endoplasmic reticulum membrane. The enzyme 1-acyl-sn-glycerol-3-phosphate acyltransferase converts LPA into phosphatidic acid (1,2-diacyl-sn-glycerol 3-phosphate) by esterifying an acyl-group to the sn-2 position of the glycerol backbone. Next, magnesium-dependent phosphatidate phosphatase catalyzes the conversion of phosphatidic acid into diacylglycerol. Last, the enzyme diacylglycerol O-acyltransferase synthesizes triacylglycerol from diacylglycerol and a fatty acyl-CoA.